Primary bile acid biosynthesis in Lactiplantibacillus plantarum
Subsystem of Lactobacillus plantarum strain BDGP2 (Tjmoutinho/Lactobacillus), a genome-scale metabolic model of Lactiplantibacillus plantarum. It holds 6 reactions and 6 genes.
The model file names no subsystems; reactions are grouped by the subsystem or pathway that their identifiers have in BiGG, VMH, KEGG or MetaCyc, so a group may be only a fragment of its pathway.

1. chenodeoxycholoyltaurine amidohydrolase (rxn02796_c), EC 3.5.1.24, 3.5.1.74
   H2O + Taurochenodeoxycholate <-> Taurine + Chenodiol  (cytosol)
   Genes: 1590_._549_._peg_._3664 or 1590_._549_._peg_._707

2. Taurocholate amidohydrolase (rxn02015_c), EC 3.5.1.24
   H2O + Taurocholate <-> Taurine + Cholate  (cytosol)
   Genes: 1590_._549_._peg_._3664 or 1590_._549_._peg_._707

3. Glycocholate amidohydrolase (rxn04068_c), EC 3.5.1.24
   H2O + Glycocholate <-> Glycine + Cholate  (cytosol)
   Genes: 1590_._549_._peg_._3664 or 1590_._549_._peg_._707

4. Glycochenodeoxycholate amidohydrolase (rxn02795_c), EC 3.5.1.24
   H2O + Glycochenodeoxycholate <-> Glycine + Chenodiol  (cytosol)
   Genes: 1590_._549_._peg_._3664 or 1590_._549_._peg_._707

5. 3alpha,7alpha,12alpha-trihydroxy-5beta-cholanoyl-CoA:propanoyl-CoA C-acyltransferase (rxn02639_c), EC 2.3.1.176
   Propionyl-CoA + Choloyl-CoA <-> CoA + 3alpha,7alpha,12alpha-Trihydroxy-5beta-24-oxocholestanoyl-CoA  (cytosol)
   Genes: 1590_._549_._peg_._1873 or 1590_._549_._peg_._1960 or 1590_._549_._peg_._3050 or 1590_._549_._peg_._750

6. Propanoyl-CoA:acetyl-CoA C-acyltransferase (rxn14138_c), EC 2.3.1.176
   Propionyl-CoA + Chenodeoxycholoyl-CoA <-> CoA + 3alpha,7alpha-Dihydroxy-5beta-24-oxocholestanoyl-CoA  (cytosol)
   Genes: 1590_._549_._peg_._1873 or 1590_._549_._peg_._1960 or 1590_._549_._peg_._3050 or 1590_._549_._peg_._750

Genes: 1590_._549_._peg_._3664, 1590_._549_._peg_._707, 1590_._549_._peg_._1873, 1590_._549_._peg_._1960, 1590_._549_._peg_._3050, 1590_._549_._peg_._750